biotin-carboxyl carrier protein assembly in Turicibacter sanguinis
Subsystem of Generated by homology with MetaCyc database (JunGeng/Microbiota-D3), a genome-scale metabolic model of Turicibacter sanguinis. It holds 3 reactions and 4 genes.

reaction | equation | compartment | EC | gene rule | PMID
BIOTINLIG-RXN: biotin--[acetyl-CoA carboxylase] synthetase;biotin-[acetyl-CoA-carboxylase] ligase | ATP + 3-methylcrotonoyl-CoA-carboxylase-lysine + biotin => AMP + BCCP-biotin-L-lysine + diphosphate + H+ | system | 6.3.4.15 | WP_055275341.1 | -
RXN0-5055: acetyl-CoA carboxyltransferase;acetyl-CoA carboxylase;acetyl-CoA carboxytransferase;acetyl/propionyl-coa carboxylase alpha chain;Biotin carboxylase;acetyl CoA carboxytransferase | acetyl-CoA + a [BCCP dimer]-N6-carboxybiotinyl-L-lysine => malonyl-CoA + a [BCCP dimer]-N6-biotinyl-L-lysine | system | 2.1.3.15 | WP_055277307.1 or WP_055277309.1 | -
BIOTIN-CARBOXYL-RXN: biotin carboxylase;Biotin carboxylase | ATP + hydrogencarbonate + a [BCCP dimer]-N6-biotinyl-L-lysine => ADP + H+ + phosphate + a [BCCP dimer]-N6-carboxybiotinyl-L-lysine | system | 6.3.4.14 | WP_055244760.1 | -

Genes: WP_055277307.1, WP_055277309.1, WP_055244760.1, WP_055275341.1